One subsystem of 618.3 (emmamglass/ProbioticsAndWomensHealth), a genome-scale metabolic model of Serratia odorifera: 3 reactions and 13 genes.
The model file names no subsystems; reactions are grouped by the subsystem or pathway that their identifiers have in BiGG, VMH, KEGG or MetaCyc, so a group may be only a fragment of its pathway.
The model names genes by KEGG entries, such as sof:NCTC11214_04231. These are probably homologs, not this organism's own genes.

1. Transketolase, Putative, EC 2.2.1.1
   D-fructose-6-phosphate + Glyceraldehyde3-phosphate <-> D-Xylulose5-phosphate + D-Erythrose4-phosphate  (cytosol)
   Genes: sof:NCTC11214_04231 or apv:Apar_0129 or sof:NCTC11214_03182 or sof:NCTC11214_04230 or sfj:SAMEA4384070_3437 or sof:NCTC11214_01862 or sof:NCTC11214_03359 or sof:NCTC11214_01861

2. Sedoheptulose 1,7-Bisphosphate D-Glyceraldehyde-3-Phosphate-Lyase, EC 4.1.2.-, 4.1.2.13
   D-Erythrose4-phosphate + Glycerone-phosphate <-> Sedoheptulose 1,7-bisphosphate  (cytosol)
   Genes: sof:NCTC11214_02690 or sof:NCTC11214_03095 or sof:NCTC11214_04016 or serm:CLM71_12385

3. 5-phosphoribulose kinase, EC 2.7.1.19
   ATP + D-Ribulose5-phosphate <-> D-Ribulose 1,5-bisphosphate + ADP + H+  (cytosol)
   Genes: serm:CLM71_22105

Subsystem: Carbon fixation in photosynthetic organisms